Roseibacterium-elongatum (paromita98/RECONSTRUCTION-OF-GENOME-SCALE-METABOLIC-MODEL): siroheme biosynthesis
Organism: Roseicyclus elongatus
5 reactions and 1 gene.

1. S-Adenosyl-L-methionine:uroporphyrin-III C-methyltransferase, EC 2.1.1.107
   2 S-Adenosyl-L-methionine + UroporphyrinogenIII <-> H+ + 2 S-Adenosyl-homocysteine + Precorrin 2  (cytosol)
   Genes: NZ_CP004372_1_2436718_2435381
   KEGG R03194; MetaNetX MNXR105137

2. S-adenosyl-L-methionine:uroporphyrinogen-III C-methyltransferase, EC 2.1.1.107
   S-Adenosyl-L-methionine + UroporphyrinogenIII <-> H+ + S-Adenosyl-homocysteine + Precorrin 1  (cytosol)
   Genes: NZ_CP004372_1_2436718_2435381
   KEGG R07237; MetaNetX MNXR110922

3. S-adenosyl-L-methionine:precorrin-1 C-methyltransferase, EC 2.1.1.107
   S-Adenosyl-L-methionine + Precorrin 1 <-> S-Adenosyl-homocysteine + Precorrin 2  (cytosol)
   Genes: NZ_CP004372_1_2436718_2435381
   KEGG R07238; MetaNetX MNXR110923

4. S-Adenosyl-L-methionine:uroporphyrin-III C-methyltransferase, EC 1.3.1.76
   NAD + Precorrin 2 -> 2 H+ + NADH + Sirohydrochlorin  (cytosol)
   Genes: NZ_CP004372_1_2436718_2435381
   KEGG R03947; MetaNetX MNXR104373

5. S-Adenosyl-L-methionine:uroporphyrin-III C-methyltransferase, EC 4.99.1.4
   Fe2+ + Sirohydrochlorin -> 2 H+ + Siroheme  (cytosol)
   Genes: NZ_CP004372_1_2436718_2435381
   KEGG R02864; MetaNetX MNXR104375